Cardiolipin Biosynthesis CL(i-13:0/i-13:0/a-15:0/i-21:0)[rac] (SMP0558168)

Organism: Bos taurus
Category: Metabolite Pathway / Metabolic
Propagated by homology from SMP0382661

Summary:
Cardiolipin (CL) is an important component of the inner mitochondrial membrane where it constitutes about 20% of the total lipid composition. It is essential for the optimal function of numerous enzymes that are involved in mitochondrial energy metabolism (Wikipedia). Cardiolipin biosynthesis occurs mainly in the mitochondria, but there also exists an alternative synthesis route for CDP-diacylglycerol that takes place in the endoplasmic reticulum. This second route may supplement this pathway. All membrane-localized enzymes are coloured dark green in the image. First, dihydroxyacetone phosphate (or glycerone phosphate) from glycolysis is used by the cytosolic enzyme glycerol-3-phosphate dehydrogenase [NAD(+)] to synthesize sn-glycerol 3-phosphate. Second, the mitochondrial outer membrane enzyme glycerol-3-phosphate acyltransferase esterifies an acyl-group to the sn-1 position of sn-glycerol 3-phosphate to form 1-acyl-sn-glycerol 3-phosphate (lysophosphatidic acid or LPA). Third, the enzyme 1-acyl-sn-glycerol-3-phosphate acyltransferase converts LPA into phosphatidic acid (PA or 1,2-diacyl-sn-glycerol 3-phosphate) by esterifying an acyl-group to the sn-2 position of the glycerol backbone. PA is then transferred to the inner mitochondrial membrane to continue cardiolipin synthesis. Fourth, magnesium-dependent phosphatidate cytidylyltransferase catalyzes the conversion of PA into CDP-diacylglycerol. Fifth, CDP-diacylglycerol--glycerol-3-phosphate 3-phosphatidyltransferase synthesizes phosphatidylglycerophosphate (PGP). Sixth, phosphatidylglycerophosphatase and protein-tyrosine phosphatase dephosphorylates PGP to form phosphatidylglycerol (PG). Last, cardiolipin synthase catalyzes the synthesis of cardiolipin by transferring a phosphatidyl group from a second CDP-diacylglycerol to PG. It requires a divalent metal cation cofactor.

Proteins:
Glycerol-3-phosphate dehydrogenase [NAD(+)], cytoplasmic (GPD1, Q5EA88); Glycerol-3-phosphate dehydrogenase [NAD(+)], cytoplasmic (GPD1, Q2HJE6); Phosphatidate cytidylyltransferase 2 (CDS2, A0JNC1); CDP-diacylglycerol--glycerol-3-phosphate 3-phosphatidyltransferase, mitochondrial (PGS1, Q2KJ28); Glycerol-3-phosphate acyltransferase; 1-Acyl-sn-glycerol-3-phosphate acyltransferase epsilon; Phosphatidylglycerophosphatase and protein-tyrosine phosphatase 1; Cardiolipin synthase

Genes in the diagram:
GPAM, AGPAT4, PTPMT1, CRLS1

Metabolites:
CDP-DG(a-15:0/i-21:0); CDP-DG(i-13:0/i-13:0); Coenzyme A; Cytidine monophosphate; Cytidine triphosphate; Dihydroxyacetone phosphate; Glycerol 3-phosphate; Hydrogen Ion; Isotridecanoyl-CoA; LysoPA(i-13:0/0:0); NAD; NADH; PA(i-13:0/i-13:0); PG(16:0/16:0); PGP(i-13:0/i-13:0); Phosphate; Pyrophosphate; Water

Reactions among these elements:
1. Dihydroxyacetone phosphate + NADH => Glycerol 3-phosphate + NAD; catalyst: Glycerol-3-phosphate dehydrogenase [NAD(+)], cytoplasmic (GPD1)
2. Isotridecanoyl-CoA + Glycerol 3-phosphate => Coenzyme A + LysoPA(i-13:0/0:0); catalyst: Glycerol-3-phosphate acyltransferase
3. LysoPA(i-13:0/0:0) + Isotridecanoyl-CoA => PA(i-13:0/i-13:0) + Coenzyme A; catalyst: 1-Acyl-sn-glycerol-3-phosphate acyltransferase epsilon
4. Cytidine triphosphate + PA(i-13:0/i-13:0) => Pyrophosphate + CDP-DG(i-13:0/i-13:0); catalyst: Phosphatidate cytidylyltransferase 2
5. CDP-DG(i-13:0/i-13:0) + Glycerol 3-phosphate => PGP(i-13:0/i-13:0) + Cytidine monophosphate; catalyst: CDP-diacylglycerol--glycerol-3-phosphate 3-phosphatidyltransferase, mitochondrial

References:
PMID 16305752, PMID 16276094, PMID 19393038